Phenylalanine metabolism in an organism or community that the file does not name
Subsystem of GCF_001421965 (apachecolab/GEM-Generation-Pipeline), a genome-scale metabolic model of an organism or community that the file does not name. It holds 3 reactions and 2 genes.
The model file names no subsystems; reactions are grouped by the subsystem or pathway that their identifiers have in BiGG, VMH, KEGG or MetaCyc, so a group may be only a fragment of its pathway.

1. Phenethylamine oxidase (PEAMNO), EC 1.4.3.21, 1.4.3.22, 1.4.3.4, 1.4.3.6
   H2O + O2 + Phenethylamine → Hydrogen peroxide + Ammonium + Phenylacetaldehyde  (cytosol)
   Rhea 25265, 25266; KEGG R02613; MetaNetX MNXR102461

2. Phenylacetyl-CoA oxygenase/reductase (PHACOAOR)
   Hydrogen + O2 + Phenylacetyl-CoA → 1,2-Dihydroxy-1,2-dihydrophenylacetyl-CoA  (cytosol)
   MetaNetX MNXR102613

3. D Amino acid dehydrogenase  phe D (PHET)
   FAD + H2O + D-phenylalanine + 2 H+ → FADH2 + Ammonium + Phenylpyruvate  (cytosol)
   Genes: WP_055995665.1 or WP_056001709.1